Model Exported from COBRA Toolbox (emilpaulitz/PCM): MetaCyc:L-leucine biosynthesis
Organism: an organism or community that the file does not name
12 reactions and 8 genes.

1. L-Leucine:2-oxoglutarate aminotransferase (R01090), EC 2.6.1.42
   alpha-Ketoglutarate, 2-Oxoglutarate + L-Leucine + 0.086095 prot_G00858 => Glutamate + 4-Methyl-2-oxopentanoate  (chloroplast)
   Genes: ATBla_1_3G45410

2. L-Leucine:2-oxoglutarate aminotransferase (reversible) (R01090_REV), EC 2.6.1.42
   Glutamate + 4-Methyl-2-oxopentanoate + 0.148821 prot_G00858 => alpha-Ketoglutarate, 2-Oxoglutarate + L-Leucine  (chloroplast)
   Genes: ATBla_1_3G45410

3. acetyl-CoA:3-methyl-2-oxobutanoate C-acetyltransferase (thioester-hydrolysing, carboxymethyl-forming); (R01213_EXP_1), EC 2.3.3.13
   H2O, water + [FA0705] CoA 2:0 [Acetyl coenzyme A] + 3-Methyl-2-oxobutanoate + 0.0353488 prot_G00075 => H+, proton + alpha-Isopropylmalate + CoA  (chloroplast)
   Genes: ATBla_1_1G27140

4. 2-Isopropylmalate hydro-lyase (R03968), EC 4.2.1.33
   2 H+, proton + alpha-Isopropylmalate + 7.76592e-05 prot_G00511 + 0.000159793 prot_G01046 => H2O, water + 2-Isopropylmaleate  (chloroplast)
   Genes: ATBla_1_2G42310 and ATBla_1_4G20130

5. acetyl-CoA:3-methyl-2-oxobutanoate C-acetyltransferase (thioester-hydrolysing, carboxymethyl-forming); (R01213_EXP_2), EC 2.3.3.13
   H2O, water + [FA0705] CoA 2:0 [Acetyl coenzyme A] + 3-Methyl-2-oxobutanoate + 0.0349988 prot_G00388 => H+, proton + alpha-Isopropylmalate + CoA  (chloroplast)
   Genes: ATBla_1_1G66170

6. 3-Isopropylmalate hydro-lyase (R04001), EC 4.2.1.33
   2 H+, proton + (2R,3S)-3-Isopropylmalate + 7.76592e-05 prot_G00511 + 0.000159793 prot_G01046 => H2O, water + 2-Isopropylmaleate  (chloroplast)
   Genes: ATBla_1_2G42310 and ATBla_1_4G20130

7. acetyl-CoA:3-methyl-2-oxobutanoate C-acetyltransferase (thioester-hydrolysing, carboxymethyl-forming); (R01213_EXP_3), EC 2.3.3.13
   H2O, water + [FA0705] CoA 2:0 [Acetyl coenzyme A] + 3-Methyl-2-oxobutanoate + 0.0283877 prot_G01256 => H+, proton + alpha-Isopropylmalate + CoA  (chloroplast)
   Genes: ATBla_1_5G29850

8. (2R,3S)-3-isopropylmalate:NAD+ oxidoreductase (R04426), EC 1.1.1.85
   H+, proton + (2R,3S)-3-Isopropylmalate + NAD+ + 1.49503 prot_G00083 => NADH + (2S)-2-Isopropyl-3-oxosuccinate  (chloroplast)
   Genes: ATBla_1_1G72370

9. 2-Oxo-4-methyl-3-carboxypentanoate decarboxylation (R01652), EC 1.1.1.85
   (2S)-2-Isopropyl-3-oxosuccinate + 1.49503 prot_G00083 => H+, proton + 4-Methyl-2-oxopentanoate + CO2, carbon dioxide  (chloroplast)
   Genes: ATBla_1_1G72370

10. acetyl-CoA:3-methyl-2-oxobutanoate C-acetyltransferase (thioester-hydrolysing, carboxymethyl-forming); (R01213_EXP_4), EC 2.3.3.13
   H2O, water + [FA0705] CoA 2:0 [Acetyl coenzyme A] + 3-Methyl-2-oxobutanoate + 0.0284401 prot_G01305 => H+, proton + alpha-Isopropylmalate + CoA  (chloroplast)
   Genes: ATBla_1_5G29860

11. 2-Isopropylmalate hydro-lyase (reversible) (R03968_REV), EC 4.2.1.33
   H2O, water + 2-Isopropylmaleate + 7.76592e-05 prot_G00511 + 0.000159793 prot_G01046 => 2 H+, proton + alpha-Isopropylmalate  (chloroplast)
   Genes: ATBla_1_2G42310 and ATBla_1_4G20130

12. 3-Isopropylmalate hydro-lyase (reversible) (R04001_REV), EC 4.2.1.33
   H2O, water + 2-Isopropylmaleate + 7.76592e-05 prot_G00511 + 0.000159793 prot_G01046 => 2 H+, proton + (2R,3S)-3-Isopropylmalate  (chloroplast)
   Genes: ATBla_1_2G42310 and ATBla_1_4G20130

Genes: ATBla_1_3G45410, ATBla_1_1G27140, ATBla_1_1G66170, ATBla_1_5G29850, ATBla_1_5G29860, ATBla_1_1G72370, ATBla_1_2G42310, ATBla_1_4G20130